AGORA2 Escherichia coli KTE67: Vitamin A metabolism
Organism: Escherichia coli KTE67
4 reactions and 14 genes.

reaction | equation | compartment | EC | gene rule | PMID
RDH1: Retinol Dehydrogenase (All-Trans) | NAD+ + All-trans-Retinol <=> H+ + NADH + All-trans-Retinal | cytosol | 1.1.1.1, 1.1.1.105 | A1U7_RS11365 or WP_000234746.1 or A1U7_RS00085 or A1U7_RS21145 or A1U7_RS12230 or A1U7_RS15365 or WP_001528388.1 or A1U7_RS16765 or WP_000737369.1 or A1U7_RS19055 | -
RETI1: Retinol Isomerase (11-Cis) | All-trans-Retinol <=> 11-cis-retinol | cytosol | 5.2.1.7 | WP_001216325.1 | -
HMR_6671: Long-Chain-Alcohol O-Fatty-Acyltransferase | Palmitoyl-CoA (n-C16:0CoA) + 11-cis-retinol <=> 11-Cis-Retinyl-Palmitate + CoA | cytosol | 2.3.1.75, 2.3.1.76, 2.3.1.135 | WP_000086709.1 or WP_000584522.1 or A1U7_RS07260 | -
RTNLAT: Acyl-CoA:retinol O-acyltransferase | Acyl coenzyme A + All-trans-Retinol <=> Retinyl Ester + CoA + H+ | cytosol | - | A1U7_RS07260 or WP_000584522.1 or WP_000086709.1 | -

Genes: WP_000086709.1, WP_000584522.1, A1U7_RS07260, A1U7_RS11365, WP_000234746.1, A1U7_RS00085, A1U7_RS21145, A1U7_RS12230, A1U7_RS15365, WP_001528388.1, A1U7_RS16765, WP_000737369.1, A1U7_RS19055, WP_001216325.1